Tyrosine metabolism in Homo sapiens
Subsystem of Homo sapiens (matthiaskoenig/cy3sbml), a genome-scale metabolic model of Homo sapiens. It holds 24 reactions and 23 genes.

1. Tyrosine transaminase (TYRTA), EC 2.6.1.1, 2.6.1.5, 2.6.1.57
   2-Oxoglutarate + L-Tyrosine <=> 3-(4-Hydroxyphenyl)pyruvate + L-Glutamate  (cytosol)
   Genes: GOT1

2. 4 Hydroxyphenylpyruvateoxygen oxidoreductase (34HPPOR), EC 1.13.11.27
   3-(4-Hydroxyphenyl)pyruvate + O2 => CO2 + Homogentisate C8H7O4  (cytosol)
   Genes: HPD

3. Homogentisateoxygen 1 2 oxidoreductase  decyclizing (HGNTOR), EC 1.13.11.5
   Homogentisate C8H7O4 + O2 => 4 Maleylacetoacetate C8H6O6 + H+  (cytosol)
   Genes: HGD

4. Maleylacetoacetate isomerase (MACACI), EC 5.2.1.2
   4 Maleylacetoacetate C8H6O6 => 4 Fumarylacetoacetate C8H6O6  (cytosol)
   Genes: GSTZ1

5. Fumarylacetoacetase (FUMAC), EC 3.7.1.2
   4 Fumarylacetoacetate C8H6O6 + H2O => Acetoacetate + Fumarate + H+  (cytosol)
   Genes: FAH

6. Tyrosine:dopa oxidase (TYRDOPO), EC 1.14.18.1
   O2 + 2 L-Tyrosine => 2 34dhphe c  (cytosol)
   Genes: TYR

7. 3-Hydroxy-L-tyrosine carboxy-lyase (3HLYTCL), EC 4.1.1.28
   34dhphe c + H+ => CO2 + Dopamine  (cytosol)
   Genes: DDC

8. Dopamine Sulfotransferase (DOPASULT), EC 2.8.2.1
   Dopamine + 3'-Phosphoadenylyl sulfate => Dopasf c + H+ + Adenosine 3',5'-bisphosphate  (cytosol)
   Genes: SULT1A1 or SULT1A2

9. Dopamine:amet O-methyltransferase (DOPAMT), EC 2.1.1.6
   S-Adenosyl-L-methionine + Dopamine => 3moxtyr c + S-Adenosyl-L-homocysteine + H+  (cytosol)
   Genes: COMT

10. 3-Methoxytyramine:oxygen oxidoreductase (deaminating) (3MOXTYROX), EC 1.4.3.4
   3moxtyr c + H2O + O2 => 3mox4hpac c + Hydrogen peroxide + Ammonium  (cytosol)
   Genes: MAOA or MAOB

11. 3-Methoxy-4-hydroxyphenylacetaldehyde:NAD+ oxidoreductase (3M4HDXPAC), EC 1.2.1.5
   3mox4hpac c + H2O + NAD+ <=> 2 H+ + Homoval c + NADH  (cytosol)
   Genes: ALDH3B1 or ALDH3A1 or ALDH1A3 or ALDH3B2

12. Dopamine beta-monooxygenase (DOPABMO), EC 1.14.17.1
   L-Ascorbate + Dopamine + O2 => Dhdascb c + H2O + Nrpphr c  (cytosol)
   Genes: MOXD1 or DBH

13. Norepinephrine Sulfotransferase (NRPPHRSULT)
   Nrpphr c + 3'-Phosphoadenylyl sulfate => H+ + Nrpphrsf c + Adenosine 3',5'-bisphosphate  (cytosol)
   Genes: SULT1A3

14. Noradrenaline N-methyltransferase (NORANMT), EC 2.1.1.28
   S-Adenosyl-L-methionine + Nrpphr c => Adrnl c + S-Adenosyl-L-homocysteine + H+  (cytosol)
   Genes: PNMT

15. 4-(2-Aminoethyl)-1,2-benzenediol:oxygen oxidoreductase(deaminating)(flavin-containing) (42A12BOOX), EC 1.4.3.21, 1.4.3.4, 1.4.9.2
   Dopamine + H2O + O2 => 3,4-Dihydroxyphenylacetaldehyde + Hydrogen peroxide + Ammonium  (cytosol)
   Genes: MAOA or MAOB

16. Aldehyde dehydrogenase  3 4 dihydroxyphenylacetaldehyde  NAD (34DHALDD), EC 1.2.1.29, 1.2.1.3, 1.2.1.5
   3,4-Dihydroxyphenylacetaldehyde + H2O + NAD+ => 3-4-Dihydroxyphenylacetate + 2 H+ + NADH  (cytosol)
   Genes: ALDH3B1 or ALDH3A1 or ALDH1A3 or ALDH3B2

17. 3,4-Dihydroxyphenylacetate:amet O-methyltransferase (34DHPHAMT), EC 2.1.1.6
   3-4-Dihydroxyphenylacetate + S-Adenosyl-L-methionine => S-Adenosyl-L-homocysteine + H+ + Homoval c  (cytosol)
   Genes: COMT

18. L-Tyrosine carboxy-lyase (TYRCBOX), EC 4.1.1.25, 4.1.1.28
   H+ + L-Tyrosine => CO2 + Tyramine  (cytosol)
   Genes: DDC

19. Tyramine:oxygen oxidoreductase(deaminating)(flavin-containing) (cytosol) (TYROXDAc), EC 1.4.3.21, 1.4.3.22, 1.4.3.4
   H2O + O2 + Tyramine => 4-Hydroxyphenylacetaldehyde + Hydrogen peroxide + Ammonium  (cytosol)
   Genes: MAOA or MAOB

20. 4HOXPACDOX LPAREN NADP RPAREN (4HOXPACDOX_NADP), EC 1.2.1.5
   4-Hydroxyphenylacetaldehyde + H2O + NADP+ <=> 4-Hydroxyphenylacetate + 2 H+ + NADPH  (cytosol)
   Genes: ALDH3B1 or ALDH3A1 or ALDH1A3 or ALDH3B2

21. Tyramine Sulfotransferase (TYMSULT)
   3'-Phosphoadenylyl sulfate + Tyramine => H+ + Adenosine 3',5'-bisphosphate + Tymsf c  (cytosol)
   Genes: SULT1A1

22. Tyrosine 3-monooxygenase (TYR3MO2)
   O2 + Tetrahydrobiopterin + L-Tyrosine => 34dhphe c + Thbpt4acam c  (cytosol)
   Genes: TH

23. S-Formylglutathione hydralase (SFGTHi), EC 3.1.2.12
   S-Formylglutathione + H2O <=> Formate + Reduced glutathione + H+  (cytosol)
   Genes: ESD

24. Formaldehyde dehydrogenase (FALDH), EC 1.1.1.284, 1.2.1.1
   Formaldehyde + Reduced glutathione + NAD+ <=> S-Formylglutathione + H+ + NADH  (cytosol)
   Genes: ADH5